CoA synthesis in Streptococcus agalactiae LMG 15092
Subsystem of AGORA2 Streptococcus agalactiae LMG 15092, a genome-scale metabolic model of Streptococcus agalactiae LMG 15092, version 2.01. It holds 10 reactions and 11 genes.

- 2-Dehydropantoate <-> 3-methyl-2-oxobutanoate + formaldehyde in the cytosol. 2 dehydropantoate formaldehyde lyase 3 methyl 2 oxobutanoate forming, encoded by SAG0088_RS119060. MetaNetX MNXR7147.
- apoprotein + Coenzyme A -> acyl carrier protein + proton + adenosine 3,5-bismonophosphate(4-) in the cytosol. acyl-carrier protein synthase (EC 2.7.8.7), encoded by SAG0088_RS111995 or (WP_000448261.1 or SAG0088_RS112070). MetaNetX MNXR81542.
- 2-Dehydropantoate + proton + Nicotinamide adenine dinucleotide phosphate - reduced -> Nicotinamide adenine dinucleotide phosphate + (R)-Pantoate in the cytosol. 2-dehydropantoate 2-reductase (EC 1.1.1.169), encoded by 1154821.3.1654.peg.
- ATP + (R)-Pantothenate -> D-4-Phosphopantothenate + ADP + proton in the cytosol. Pantothenate Kinase (EC 2.7.1.33), encoded by 1154821.3.380_7.peg. Rhea 16376; KEGG R03018; MetaNetX MNXR103050.
- D-4-Phosphopantothenate + ATP + L-cysteine -> N-((R)-4-Phosphopantothenoyl)-L-cysteine + AMP + proton + Diphosphate in the cytosol. Phosphopantothenate-Cysteine Ligase (EC 6.3.2.-, 6.3.2.5), encoded by SAG0088_RS118515. Rhea 25159; KEGG R04230; MetaNetX MNXR103120.
- N-((R)-4-Phosphopantothenoyl)-L-cysteine + proton -> Carbon dioxide + Pantetheine 4-phosphate in the cytosol. Phosphopantothenoylcysteine Decarboxylase (EC 4.1.1.36), encoded by 1154821.3.647.peg. Rhea 16796; KEGG R03269; MetaNetX MNXR103098.
- ATP + proton + Pantetheine 4-phosphate -> Dephospho-CoA + Diphosphate in the cytosol. Phosphopantetheine Adenylyltransferase (Ec 2.7.7.3), encoded by 1154821.3.141_15.peg. MetaNetX MNXR4514.
- ATP + Dephospho-CoA -> ADP + Coenzyme A + proton in the cytosol. Dephospho Coenzyme A Kinase (EC 2.7.1.24), encoded by 1154821.3.451_12.peg. Rhea 18248; KEGG R00130; MetaNetX MNXR97762.
- ATP + pantetheine <-> ADP + proton + Pantetheine 4-phosphate in the cytosol. ATP:Pantothenate 4-Phosphotransferase (EC 2.7.1.33), encoded by 1154821.3.380_7.peg. MetaNetX MNXR5843.
- D-4-Phosphopantothenate + CTP + L-cysteine -> N-((R)-4-Phosphopantothenoyl)-L-cysteine + CMP + proton + Diphosphate in the cytosol. (R)-4-Phosphopantothenate:L-Cysteine Ligase Ec:6.3.2.5, encoded by 1154821.3.648.peg. MetaNetX MNXR4400.